Glycerophospholipid Metabolism in an organism or community that the file does not name (part 2 of 2)
Subsystem of iUTI89_1310 (pascalaldo/bigg_models_data), a genome-scale metabolic model of an organism or community that the file does not name. It holds 246 reactions and 24 genes.

124. 2-acyl-glycerophospho-ethanolamine acyltransferase (n-C18:1)
   2-Acyl-sn-glycero-3-phosphoethanolamine (n-C18:1) + ATP + octadecenoate (n-C18:1) -> phosphatidylethanolamine (dioctadec-11-enoyl, n-C18:1) + AMP + Diphosphate  (cytosol)
   Genes: UTI89_C3240

125. 2-acyl-glycerophospho-glycerol acyltransferase (n-C18:1)
   ATP + 2-Acyl-sn-glycero-3-phosphoglycerol (n-C18:1) + octadecenoate (n-C18:1) -> AMP + Phosphatidylglycerol (dioctadec-11-enoyl, n-C18:1) + Diphosphate  (cytosol)
   Genes: UTI89_C3240

126. aldose reductase (acetol)
   Acetol + H+ + NADH -> (R)-Propane-1,2-diol + NAD+  (cytosol)
   Genes: UTI89_C4536

127. Glycerophosphodiester phosphodiesterase (Glycerophosphocholine), EC 3.1.4.2, 3.1.4.46
   sn-Glycero-3-phosphocholine + H2O -> Glycerol 3-phosphate + Choline + H+  (cytosol)
   Genes: UTI89_C3956

128. Glycerophosphodiester phosphodiesterase (Glycerophosphocholine), EC 3.1.4.2, 3.1.4.46
   H2O + sn-Glycero-3-phosphocholine -> Choline + Glycerol 3-phosphate + H+  (periplasm)
   Genes: UTI89_C2519

129. Glycerophosphodiester phosphodiesterase (Glycerophosphoserine), EC 3.1.4.46
   Glycerophosphoserine + H2O -> Glycerol 3-phosphate + H+ + L-Serine  (cytosol)
   Genes: UTI89_C3956

130. Glycerophosphodiester phosphodiesterase (Glycerophosphoserine), EC 3.1.4.46
   H2O + Glycerophosphoserine -> L-Serine + Glycerol 3-phosphate + H+  (periplasm)
   Genes: UTI89_C2519

131. Glycerophosphodiester phosphodiesterase (Glycerophosphoinositol), EC 3.1.4.44
   sn-Glycero-3-phospho-1-inositol + H2O -> Glycerol 3-phosphate + myo-Inositol + H+  (cytosol)
   Genes: UTI89_C3956

132. Glycerophosphodiester phosphodiesterase (Glycerophosphoinositol), EC 3.1.4.44
   H2O + sn-Glycero-3-phospho-1-inositol -> Glycerol 3-phosphate + myo-Inositol + H+  (periplasm)
   Genes: UTI89_C2519

133. Lysophospholipase L2 (2-acylglycerophosphotidate, n-C12:0), EC 3.1.1.5
   2-dodecanoyl-sn-glycerol 3-phosphate + H2O -> Glycerol 3-phosphate + Dodecanoate (n-C12:0) + 2 H+  (cytosol)
   Genes: UTI89_C4389

134. Lysophospholipase L2 (2-acylglycerophosphotidate, n-C14:0), EC 3.1.1.5
   H2O + 2-tetradecanoyl-sn-glycerol 3-phosphate -> tetradecanoate (n-C14:0) + Glycerol 3-phosphate + 2 H+  (cytosol)
   Genes: UTI89_C4389

135. Lysophospholipase L2 (2-acylglycerophosphotidate, n-C14:1), EC 3.1.1.5
   2-tetradec-7-enoyl-sn-glycerol 3-phosphate + H2O -> Glycerol 3-phosphate + 2 H+ + tetradecenoate (n-C14:1)  (cytosol)
   Genes: UTI89_C4389

136. Lysophospholipase L2 (2-acylglycerophosphotidate, n-C16:0), EC 3.1.1.5
   2-hexadecanoyl-sn-glycerol 3-phosphate + H2O -> Glycerol 3-phosphate + Hexadecanoate (n-C16:0) + 2 H+  (cytosol)
   Genes: UTI89_C4389

137. Lysophospholipase L2 (2-acylglycerophosphotidate, n-C16:1)
   H2O + 2-hexadec-9-enoyl-sn-glycerol 3-phosphate -> 2 H+ + Hexadecenoate (n-C16:1) + Glycerol 3-phosphate  (cytosol)
   Genes: UTI89_C4389

138. Lysophospholipase L2 (2-acylglycerophosphotidate, n-C18:0), EC 3.1.1.5
   2-octadecanoyl-sn-glycerol 3-phosphate + H2O -> Glycerol 3-phosphate + octadecanoate (n-C18:0) + 2 H+  (cytosol)
   Genes: UTI89_C4389

139. Lysophospholipase L2 (2-acylglycerophosphotidate, n-C18:1)
   H2O + 2-octadec-11-enoyl-sn-glycerol 3-phosphate -> Glycerol 3-phosphate + 2 H+ + octadecenoate (n-C18:1)  (cytosol)
   Genes: UTI89_C4389

140. Lysophospholipase L2 (2-acylglycerophosphoethanolamine, n-C12:0)
   2-Acyl-sn-glycero-3-phosphoethanolamine (n-C12:0) + H2O -> Dodecanoate (n-C12:0) + H+ + sn-Glycero-3-phosphoethanolamine  (cytosol)
   Genes: UTI89_C4389

141. Lysophospholipase L2 (2-acylglycerophosphoethanolamine, n-C14:0)
   2-Acyl-sn-glycero-3-phosphoethanolamine (n-C14:0) + H2O -> tetradecanoate (n-C14:0) + H+ + sn-Glycero-3-phosphoethanolamine  (cytosol)
   Genes: UTI89_C4389

142. Lysophospholipase L2 (2-acylglycerophosphoethanolamine, n-C14:1)
   2-Acyl-sn-glycero-3-phosphoethanolamine (n-C14:1) + H2O -> H+ + tetradecenoate (n-C14:1) + sn-Glycero-3-phosphoethanolamine  (cytosol)
   Genes: UTI89_C4389

143. Lysophospholipase L2 (2-acylglycerophosphoethanolamine, n-C16:0), EC 3.1.1.5
   H2O + 2-Acyl-sn-glycero-3-phosphoethanolamine (n-C16:0) -> Hexadecanoate (n-C16:0) + H+ + sn-Glycero-3-phosphoethanolamine  (cytosol)
   Genes: UTI89_C4389

144. Lysophospholipase L2 (2-acylglycerophosphoethanolamine, n-C16:1)
   2-Acyl-sn-glycero-3-phosphoethanolamine (n-C16:1) + H2O -> H+ + Hexadecenoate (n-C16:1) + sn-Glycero-3-phosphoethanolamine  (cytosol)
   Genes: UTI89_C4389

145. Lysophospholipase L2 (2-acylglycerophosphoethanolamine, n-C18:0), EC 3.1.1.5
   2-Acyl-sn-glycero-3-phosphoethanolamine (n-C18:0) + H2O -> octadecanoate (n-C18:0) + H+ + sn-Glycero-3-phosphoethanolamine  (cytosol)
   Genes: UTI89_C4389

146. Lysophospholipase L2 (2-acylglycerophosphoethanolamine, n-C18:1)
   2-Acyl-sn-glycero-3-phosphoethanolamine (n-C18:1) + H2O -> H+ + sn-Glycero-3-phosphoethanolamine + octadecenoate (n-C18:1)  (cytosol)
   Genes: UTI89_C4389

147. Lysophospholipase L2 (2-acylglycerophosphoglycerol, n-C12:0)
   H2O + 2-Acyl-sn-glycero-3-phosphoglycerol (n-C12:0) -> Dodecanoate (n-C12:0) + Glycerophosphoglycerol + H+  (cytosol)
   Genes: UTI89_C4389

148. Lysophospholipase L2 (2-acylglycerophosphoglycerol, n-C14:0)
   H2O + 2-Acyl-sn-glycero-3-phosphoglycerol (n-C14:0) -> tetradecanoate (n-C14:0) + Glycerophosphoglycerol + H+  (cytosol)
   Genes: UTI89_C4389

149. Lysophospholipase L2 (2-acylglycerophosphoglycerol, n-C14:1)
   2-Acyl-sn-glycero-3-phosphoglycerol (n-C14:1) + H2O -> Glycerophosphoglycerol + H+ + tetradecenoate (n-C14:1)  (cytosol)
   Genes: UTI89_C4389

150. Lysophospholipase L2 (2-acylglycerophosphoglycerol, n-C16:0)
   H2O + 2-Acyl-sn-glycero-3-phosphoglycerol (n-C16:0) -> Glycerophosphoglycerol + Hexadecanoate (n-C16:0) + H+  (cytosol)
   Genes: UTI89_C4389

151. Lysophospholipase L2 (2-acylglycerophosphoglycerol, n-C16:1)
   2-Acyl-sn-glycero-3-phosphoglycerol (n-C16:1) + H2O -> Glycerophosphoglycerol + H+ + Hexadecenoate (n-C16:1)  (cytosol)
   Genes: UTI89_C4389

152. Lysophospholipase L2 (2-acylglycerophosphoglycerol, n-C18:0)
   2-Acyl-sn-glycero-3-phosphoglycerol (n-C18:0) + H2O -> Glycerophosphoglycerol + octadecanoate (n-C18:0) + H+  (cytosol)
   Genes: UTI89_C4389

153. Lysophospholipase L2 (2-acylglycerophosphoglycerol, n-C18:1)
   2-Acyl-sn-glycero-3-phosphoglycerol (n-C18:1) + H2O -> Glycerophosphoglycerol + H+ + octadecenoate (n-C18:1)  (cytosol)
   Genes: UTI89_C4389

154. phosphatidylglycerol phosphate phosphatase (periplasm, n-C14:0), EC 3.1.3.27
   H2O + Phosphatidylglycerophosphate (didodecanoyl, n-C12:0) -> Phosphatidylglycerol (didodecanoyl, n-C12:0) + Phosphate  (periplasm)
   Genes: UTI89_C0441 or UTI89_C1549

155. cardiolipin synthase (periplasmic, n-C12:0)
   2 Phosphatidylglycerol (didodecanoyl, n-C12:0) <-> Glycerol + cardiolipin (tetradodecanoyl, n-C12:0)  (periplasm)
   Genes: UTI89_C0790 or UTI89_C1447

156. cardiolipin hydrolase (periplasm, n-C12:0)
   H2O + cardiolipin (tetradodecanoyl, n-C12:0) -> Phosphatidylglycerol (didodecanoyl, n-C12:0) + H+ + 1,2-didodecanoyl-sn-glycerol 3-phosphate  (periplasm)

157. Phosphatidate phosphatase (periplasmic, n-C12:0)
   H2O + 1,2-didodecanoyl-sn-glycerol 3-phosphate -> 1,2-Diacyl-sn-glycerol (didodecanoyl, n-C12:0) + Phosphate  (periplasm)
   Genes: UTI89_C1549

158. Phospholipase A1 (phosphatidate, n-C12:0) (periplasm), EC 3.1.1.32
   H2O + 1,2-didodecanoyl-sn-glycerol 3-phosphate -> Dodecanoate (n-C12:0) + 2-dodecanoyl-sn-glycerol 3-phosphate  (periplasm)
   Genes: UTI89_C4384

159. Phospholipase A2 (phosphatidate, n-C12:0) (periplasm), EC 3.1.1.4
   H2O + 1,2-didodecanoyl-sn-glycerol 3-phosphate -> Dodecanoate (n-C12:0) + 1-dodecanoyl-sn-glycerol 3-phosphate + H+  (periplasm)
   Genes: UTI89_C4384

160. Lysophospholipase L1 (2-acylglycerophosphotidate, n-C12:0) (periplasm), EC 3.1.1.5
   1-dodecanoyl-sn-glycerol 3-phosphate + H2O -> Dodecanoate (n-C12:0) + Glycerol 3-phosphate + H+  (periplasm)
   Genes: UTI89_C0529

161. Phospholipase A1 (phosphatidylglycerol, n-C12:0) (periplasm)
   H2O + Phosphatidylglycerol (didodecanoyl, n-C12:0) -> 2-Acyl-sn-glycero-3-phosphoglycerol (n-C12:0) + Dodecanoate (n-C12:0) + H+  (periplasm)
   Genes: UTI89_C4384

162. Phospholipase A2 (phosphatidylglycerol, n-C12:0) (periplasm)
   H2O + Phosphatidylglycerol (didodecanoyl, n-C12:0) -> 1-Acyl-sn-glycero-3-phosphoglycerol (n-C12:0) + Dodecanoate (n-C12:0) + H+  (periplasm)
   Genes: UTI89_C4384

163. Lysophospholipase L1 (2-acylglycerophosphoglycerol, n-C12:0) (periplasm)
   1-Acyl-sn-glycero-3-phosphoglycerol (n-C12:0) + H2O -> Glycerophosphoglycerol + H+ + Dodecanoate (n-C12:0)  (periplasm)
   Genes: UTI89_C0529

164. Glycerophosphodiester phosphodiesterase (Glycerophosphoglycerol), EC 3.1.4.46
   H2O + Glycerophosphoglycerol -> Glycerol + Glycerol 3-phosphate + H+  (periplasm)
   Genes: UTI89_C2519

165. cardiolipin synthase (periplasmic, n-C14:0)
   2 Phosphatidylglycerol (ditetradecanoyl, n-C14:0) <-> cardiolipin (tetratetradecanoyl, n-C14:0) + Glycerol  (periplasm)
   Genes: UTI89_C1447 or UTI89_C0790

166. cardiolipin hydrolase (periplasm, n-C14:0)
   H2O + cardiolipin (tetratetradecanoyl, n-C14:0) -> H+ + Phosphatidylglycerol (ditetradecanoyl, n-C14:0) + 1,2-ditetradecanoyl-sn-glycerol 3-phosphate  (periplasm)

167. Phosphatidate phosphatase (periplasmic, n-C14:0)
   H2O + 1,2-ditetradecanoyl-sn-glycerol 3-phosphate -> 1,2-Diacyl-sn-glycerol (ditetradecanoyl, n-C14:0) + Phosphate  (periplasm)
   Genes: UTI89_C1549

168. Phospholipase A1 (phosphatidate, n-C14:0) (periplasm), EC 3.1.1.32
   H2O + 1,2-ditetradecanoyl-sn-glycerol 3-phosphate -> 2-tetradecanoyl-sn-glycerol 3-phosphate + tetradecanoate (n-C14:0)  (periplasm)
   Genes: UTI89_C4384

169. Phospholipase A2 (phosphatidate, n-C14:0) (periplasm), EC 3.1.1.4
   H2O + 1,2-ditetradecanoyl-sn-glycerol 3-phosphate -> 1-tetradecanoyl-sn-glycerol 3-phosphate + H+ + tetradecanoate (n-C14:0)  (periplasm)
   Genes: UTI89_C4384

170. Lysophospholipase L1 (2-acylglycerophosphotidate, n-C14:0) (periplasm), EC 3.1.1.5
   1-tetradecanoyl-sn-glycerol 3-phosphate + H2O -> Glycerol 3-phosphate + H+ + tetradecanoate (n-C14:0)  (periplasm)
   Genes: UTI89_C0529

171. Phospholipase A1 (phosphatidylglycerol, n-C14:0) (periplasm)
   H2O + Phosphatidylglycerol (ditetradecanoyl, n-C14:0) -> 2-Acyl-sn-glycero-3-phosphoglycerol (n-C14:0) + H+ + tetradecanoate (n-C14:0)  (periplasm)
   Genes: UTI89_C4384

172. Phospholipase A2 (phosphatidylglycerol, n-C14:0) (periplasm)
   H2O + Phosphatidylglycerol (ditetradecanoyl, n-C14:0) -> 1-Acyl-sn-glycero-3-phosphoglycerol (n-C14:0) + H+ + tetradecanoate (n-C14:0)  (periplasm)
   Genes: UTI89_C4384

173. Lysophospholipase L1 (2-acylglycerophosphoglycerol, n-C14:0) (periplasm)
   H2O + 1-Acyl-sn-glycero-3-phosphoglycerol (n-C14:0) -> Glycerophosphoglycerol + H+ + tetradecanoate (n-C14:0)  (periplasm)
   Genes: UTI89_C0529

174. cardiolipin synthase (periplasmic, n-C14:1)
   2 Phosphatidylglycerol (ditetradec-7-enoyl, n-C14:1) <-> Glycerol + cardiolipin (tetratetradec-7-enoyl, n-C14:1)  (periplasm)
   Genes: UTI89_C0790 or UTI89_C1447

175. cardiolipin hydrolase (periplasm, n-C14:1)
   H2O + cardiolipin (tetratetradec-7-enoyl, n-C14:1) -> Phosphatidylglycerol (ditetradec-7-enoyl, n-C14:1) + H+ + 1,2-ditetradec-7-enoyl-sn-glycerol 3-phosphate  (periplasm)

176. Phosphatidate phosphatase (periplasmic, n-C14:1)
   H2O + 1,2-ditetradec-7-enoyl-sn-glycerol 3-phosphate -> Phosphate + 1,2-Diacyl-sn-glycerol (ditetradec-7-enoyl, n-C14:1)  (periplasm)
   Genes: UTI89_C1549

177. Phospholipase A1 (phosphatidate, n-C14:1) (periplasm), EC 3.1.1.32
   H2O + 1,2-ditetradec-7-enoyl-sn-glycerol 3-phosphate -> 2-tetradec-7-enoyl-sn-glycerol 3-phosphate + tetradecenoate (n-C14:1)  (periplasm)
   Genes: UTI89_C4384

178. Phospholipase A2 (phosphatidate, n-C14:1) (periplasm), EC 3.1.1.4
   H2O + 1,2-ditetradec-7-enoyl-sn-glycerol 3-phosphate -> 1-tetradec-7-enoyl-sn-glycerol 3-phosphate + tetradecenoate (n-C14:1) + H+  (periplasm)
   Genes: UTI89_C4384

179. Lysophospholipase L1 (2-acylglycerophosphotidate, n-C14:1) (periplasm), EC 3.1.1.5
   1-tetradec-7-enoyl-sn-glycerol 3-phosphate + H2O -> Glycerol 3-phosphate + tetradecenoate (n-C14:1) + H+  (periplasm)
   Genes: UTI89_C0529

180. Phospholipase A1 (phosphatidylglycerol, n-C14:1) (periplasm)
   H2O + Phosphatidylglycerol (ditetradec-7-enoyl, n-C14:1) -> tetradecenoate (n-C14:1) + 2-Acyl-sn-glycero-3-phosphoglycerol (n-C14:1) + H+  (periplasm)
   Genes: UTI89_C4384

181. Phospholipase A2 (phosphatidylglycerol, n-C14:1) (periplasm)
   H2O + Phosphatidylglycerol (ditetradec-7-enoyl, n-C14:1) -> 1-Acyl-sn-glycero-3-phosphoglycerol (n-C14:1) + tetradecenoate (n-C14:1) + H+  (periplasm)
   Genes: UTI89_C4384

182. Lysophospholipase L1 (2-acylglycerophosphoglycerol, n-C14:1) (periplasm)
   H2O + 1-Acyl-sn-glycero-3-phosphoglycerol (n-C14:1) -> Glycerophosphoglycerol + tetradecenoate (n-C14:1) + H+  (periplasm)
   Genes: UTI89_C0529

183. cardiolipin synthase (periplasmic, n-C16:0)
   2 Phosphatidylglycerol (dihexadecanoyl, n-C16:0) <-> Glycerol + cardiolipin (tetrahexadecanoyl, n-C16:0)  (periplasm)
   Genes: UTI89_C0790 or UTI89_C1447

184. cardiolipin hydrolase (periplasm, n-C16:0)
   cardiolipin (tetrahexadecanoyl, n-C16:0) + H2O -> 1,2-dihexadecanoyl-sn-glycerol 3-phosphate + H+ + Phosphatidylglycerol (dihexadecanoyl, n-C16:0)  (periplasm)

185. Phosphatidate phosphatase (periplasmic, n-C16:0), EC 3.1.3.4
   H2O + 1,2-dihexadecanoyl-sn-glycerol 3-phosphate -> 1,2-Diacyl-sn-glycerol (dihexadecanoyl, n-C16:0) + Phosphate  (periplasm)
   Genes: UTI89_C1549

186. Phospholipase A1 (phosphatidate, n-C16:0) (periplasm), EC 3.1.1.32
   H2O + 1,2-dihexadecanoyl-sn-glycerol 3-phosphate -> Hexadecanoate (n-C16:0) + 2-hexadecanoyl-sn-glycerol 3-phosphate  (periplasm)
   Genes: UTI89_C4384

187. Phospholipase A2 (phosphatidate, n-C16:0) (periplasm), EC 3.1.1.4
   H2O + 1,2-dihexadecanoyl-sn-glycerol 3-phosphate -> Hexadecanoate (n-C16:0) + H+ + 1-hexadecanoyl-sn-glycerol 3-phosphate  (periplasm)
   Genes: UTI89_C4384

188. Lysophospholipase L1 (2-acylglycerophosphotidate, n-C16:0) (periplasm), EC 3.1.1.5
   H2O + 1-hexadecanoyl-sn-glycerol 3-phosphate -> Hexadecanoate (n-C16:0) + Glycerol 3-phosphate + H+  (periplasm)
   Genes: UTI89_C0529

189. Phospholipase A1 (phosphatidylglycerol, n-C16:0) (periplasm)
   H2O + Phosphatidylglycerol (dihexadecanoyl, n-C16:0) -> Hexadecanoate (n-C16:0) + 2-Acyl-sn-glycero-3-phosphoglycerol (n-C16:0) + H+  (periplasm)
   Genes: UTI89_C4384

190. Phospholipase A2 (phosphatidylglycerol, n-C16:0) (periplasm)
   H2O + Phosphatidylglycerol (dihexadecanoyl, n-C16:0) -> Hexadecanoate (n-C16:0) + 1-Acyl-sn-glycero-3-phosphoglycerol (n-C16:0) + H+  (periplasm)
   Genes: UTI89_C4384

191. Lysophospholipase L1 (2-acylglycerophosphoglycerol, n-C16:0) (periplasm)
   1-Acyl-sn-glycero-3-phosphoglycerol (n-C16:0) + H2O -> Hexadecanoate (n-C16:0) + Glycerophosphoglycerol + H+  (periplasm)
   Genes: UTI89_C0529

192. cardiolipin synthase (periplasmic, n-C16:1)
   2 Phosphatidylglycerol (dihexadec-9-enoyl, n-C16:1) <-> cardiolipin (tetrahexadec-9-enoyl, n-C16:1) + Glycerol  (periplasm)
   Genes: UTI89_C1447 or UTI89_C0790

193. cardiolipin hydrolase (periplasm, n-C16:1)
   cardiolipin (tetrahexadec-9-enoyl, n-C16:1) + H2O -> H+ + 1,2-dihexadec-9-enoyl-sn-glycerol 3-phosphate + Phosphatidylglycerol (dihexadec-9-enoyl, n-C16:1)  (periplasm)

194. Phosphatidate phosphatase (periplasmic, n-C16:1)
   H2O + 1,2-dihexadec-9-enoyl-sn-glycerol 3-phosphate -> 1,2-Diacyl-sn-glycerol (dihexadec-9-enoyl, n-C16:1) + Phosphate  (periplasm)
   Genes: UTI89_C1549

195. Phospholipase A1 (phosphatidate, n-C16:1) (periplasm)
   H2O + 1,2-dihexadec-9-enoyl-sn-glycerol 3-phosphate -> 2-hexadec-9-enoyl-sn-glycerol 3-phosphate + Hexadecenoate (n-C16:1)  (periplasm)
   Genes: UTI89_C4384

196. Phospholipase A2 (phosphatidate, n-C16:1) (periplasm)
   H2O + 1,2-dihexadec-9-enoyl-sn-glycerol 3-phosphate -> 1-hexadec-9-enoyl-sn-glycerol 3-phosphate + Hexadecenoate (n-C16:1) + H+  (periplasm)
   Genes: UTI89_C4384

197. Lysophospholipase L1 (2-acylglycerophosphotidate, n-C16:1) (periplasm)
   H2O + 1-hexadec-9-enoyl-sn-glycerol 3-phosphate -> Glycerol 3-phosphate + Hexadecenoate (n-C16:1) + H+  (periplasm)
   Genes: UTI89_C0529

198. Phospholipase A1 (phosphatidylglycerol, n-C16:1) (periplasm)
   H2O + Phosphatidylglycerol (dihexadec-9-enoyl, n-C16:1) -> 2-Acyl-sn-glycero-3-phosphoglycerol (n-C16:1) + Hexadecenoate (n-C16:1) + H+  (periplasm)
   Genes: UTI89_C4384

199. Phospholipase A2 (phosphatidylglycerol, n-C16:1) (periplasm)
   H2O + Phosphatidylglycerol (dihexadec-9-enoyl, n-C16:1) -> 1-Acyl-sn-glycero-3-phosphoglycerol (n-C16:1) + Hexadecenoate (n-C16:1) + H+  (periplasm)
   Genes: UTI89_C4384

200. Lysophospholipase L1 (2-acylglycerophosphoglycerol, n-C16:1) (periplasm)
   1-Acyl-sn-glycero-3-phosphoglycerol (n-C16:1) + H2O -> Glycerophosphoglycerol + Hexadecenoate (n-C16:1) + H+  (periplasm)
   Genes: UTI89_C0529

201. cardiolipin synthase (periplasmic, n-C18:0)
   2 Phosphatidylglycerol (dioctadecanoyl, n-C18:0) <-> Glycerol + cardiolipin (tetraoctadecanoyl, n-C18:0)  (periplasm)
   Genes: UTI89_C0790 or UTI89_C1447

202. cardiolipin hydrolase (periplasm, n-C18:0)
   H2O + cardiolipin (tetraoctadecanoyl, n-C18:0) -> Phosphatidylglycerol (dioctadecanoyl, n-C18:0) + H+ + 1,2-dioctadecanoyl-sn-glycerol 3-phosphate  (periplasm)

203. Phosphatidate phosphatase (periplasmic, n-C18:0)
   H2O + 1,2-dioctadecanoyl-sn-glycerol 3-phosphate -> 1,2-Diacyl-sn-glycerol (dioctadecanoyl, n-C18:0) + Phosphate  (periplasm)
   Genes: UTI89_C1549

204. Phospholipase A1 (phosphatidate, n-C18:0) (periplasm), EC 3.1.1.32
   H2O + 1,2-dioctadecanoyl-sn-glycerol 3-phosphate -> 2-octadecanoyl-sn-glycerol 3-phosphate + octadecanoate (n-C18:0)  (periplasm)
   Genes: UTI89_C4384

205. Phospholipase A2 (phosphatidate, n-C18:0) (periplasm), EC 3.1.1.4
   H2O + 1,2-dioctadecanoyl-sn-glycerol 3-phosphate -> 1-octadecanoyl-sn-glycerol 3-phosphate + H+ + octadecanoate (n-C18:0)  (periplasm)
   Genes: UTI89_C4384

206. Lysophospholipase L1 (2-acylglycerophosphotidate, n-C18:0) (periplasm), EC 3.1.1.5
   H2O + 1-octadecanoyl-sn-glycerol 3-phosphate -> Glycerol 3-phosphate + H+ + octadecanoate (n-C18:0)  (periplasm)
   Genes: UTI89_C0529

207. Phospholipase A1 (phosphatidylglycerol, n-C18:0) (periplasm)
   Phosphatidylglycerol (dioctadecanoyl, n-C18:0) + H2O -> 2-Acyl-sn-glycero-3-phosphoglycerol (n-C18:0) + H+ + octadecanoate (n-C18:0)  (periplasm)
   Genes: UTI89_C4384

208. Phospholipase A2 (phosphatidylglycerol, n-C18:0) (periplasm)
   Phosphatidylglycerol (dioctadecanoyl, n-C18:0) + H2O -> 1-Acyl-sn-glycero-3-phosphoglycerol (n-C18:0) + H+ + octadecanoate (n-C18:0)  (periplasm)
   Genes: UTI89_C4384

209. Lysophospholipase L1 (2-acylglycerophosphoglycerol, n-C18:0) (periplasm)
   H2O + 1-Acyl-sn-glycero-3-phosphoglycerol (n-C18:0) -> Glycerophosphoglycerol + H+ + octadecanoate (n-C18:0)  (periplasm)
   Genes: UTI89_C0529

210. cardiolipin synthase (periplasmic, n-C18:1)
   2 Phosphatidylglycerol (dioctadec-11-enoyl, n-C18:1) <-> Glycerol + cardiolipin (tetraoctadec-11-enoyl, n-C18:1)  (periplasm)
   Genes: UTI89_C0790 or UTI89_C1447

211. cardiolipin hydrolase (periplasm, n-C18:1)
   cardiolipin (tetraoctadec-11-enoyl, n-C18:1) + H2O -> 1,2-dioctadec-11-enoyl-sn-glycerol 3-phosphate + Phosphatidylglycerol (dioctadec-11-enoyl, n-C18:1) + H+  (periplasm)

212. Phosphatidate phosphatase (periplasmic, n-C18:1)
   H2O + 1,2-dioctadec-11-enoyl-sn-glycerol 3-phosphate -> 1,2-Diacyl-sn-glycerol (dioctadec-11-enoyl, n-C18:1) + Phosphate  (periplasm)
   Genes: UTI89_C1549

213. Phospholipase A1 (phosphatidate, n-C18:1) (periplasm)
   1,2-dioctadec-11-enoyl-sn-glycerol 3-phosphate + H2O -> 2-octadec-11-enoyl-sn-glycerol 3-phosphate + octadecenoate (n-C18:1)  (periplasm)
   Genes: UTI89_C4384

214. Phospholipase A2 (phosphatidate, n-C18:1) (periplasm)
   1,2-dioctadec-11-enoyl-sn-glycerol 3-phosphate + H2O -> H+ + octadecenoate (n-C18:1) + 1-octadec-11-enoyl-sn-glycerol 3-phosphate  (periplasm)
   Genes: UTI89_C4384

215. Lysophospholipase L1 (2-acylglycerophosphotidate, n-C18:1) (periplasm)
   H2O + 1-octadec-11-enoyl-sn-glycerol 3-phosphate -> Glycerol 3-phosphate + H+ + octadecenoate (n-C18:1)  (periplasm)
   Genes: UTI89_C0529

216. Phospholipase A1 (phosphatidylglycerol, n-C18:1) (periplasm)
   Phosphatidylglycerol (dioctadec-11-enoyl, n-C18:1) + H2O -> 2-Acyl-sn-glycero-3-phosphoglycerol (n-C18:1) + H+ + octadecenoate (n-C18:1)  (periplasm)
   Genes: UTI89_C4384

217. Phospholipase A2 (phosphatidylglycerol, n-C18:1) (periplasm)
   H2O + Phosphatidylglycerol (dioctadec-11-enoyl, n-C18:1) -> 1-Acyl-sn-glycero-3-phosphoglycerol (n-C18:1) + H+ + octadecenoate (n-C18:1)  (periplasm)
   Genes: UTI89_C4384

218. Lysophospholipase L1 (2-acylglycerophosphoglycerol, n-C18:1) (periplasm)
   H2O + 1-Acyl-sn-glycero-3-phosphoglycerol (n-C18:1) -> Glycerophosphoglycerol + H+ + octadecenoate (n-C18:1)  (periplasm)
   Genes: UTI89_C0529

219. phosphatidylglycerol phosphate phosphatase (periplasm, n-C14:0)
   H2O + Phosphatidylglycerophosphate (ditetradecanoyl, n-C14:0) -> Phosphatidylglycerol (ditetradecanoyl, n-C14:0) + Phosphate  (periplasm)
   Genes: UTI89_C0441 or UTI89_C1549

220. phosphatidylglycerol phosphate phosphatase (periplasm, n-C14:1)
   H2O + Phosphatidylglycerophosphate (ditetradec-7-enoyl, n-C14:1) -> Phosphatidylglycerol (ditetradec-7-enoyl, n-C14:1) + Phosphate  (periplasm)
   Genes: UTI89_C0441 or UTI89_C1549

221. phosphatidylglycerol phosphate phosphatase (periplasm, n-C16:0), EC 3.1.3.27
   H2O + Phosphatidylglycerophosphate (dihexadecanoyl, n-C16:0) -> Phosphate + Phosphatidylglycerol (dihexadecanoyl, n-C16:0)  (periplasm)
   Genes: UTI89_C0441 or UTI89_C1549

222. phosphatidylglycerol phosphate phosphatase (periplasm, n-C16:1), EC 3.1.3.27
   Phosphatidylglycerophosphate (dihexadec-9-enoyl, n-C16:1) + H2O -> Phosphatidylglycerol (dihexadec-9-enoyl, n-C16:1) + Phosphate  (periplasm)
   Genes: UTI89_C0441 or UTI89_C1549

223. phosphatidylglycerol phosphate phosphatase (periplasm, n-C18:0), EC 3.1.3.27
   Phosphatidylglycerophosphate (dioctadecanoyl, n-C18:0) + H2O -> Phosphatidylglycerol (dioctadecanoyl, n-C18:0) + Phosphate  (periplasm)
   Genes: UTI89_C0441 or UTI89_C1549

224. phosphatidylglycerol phosphate phosphatase (periplasm, n-C18:1), EC 3.1.3.27
   Phosphatidylglycerophosphate (dioctadec-11-enoyl, n-C18:1) + H2O -> Phosphatidylglycerol (dioctadec-11-enoyl, n-C18:1) + Phosphate  (periplasm)
   Genes: UTI89_C0441 or UTI89_C1549

225. Phospholipase A1 (phosphatidylethanolamine, n-C12:0) (periplasm)
   H2O + phosphatidylethanolamine (didodecanoyl, n-C12:0) -> Dodecanoate (n-C12:0) + H+ + 2-Acyl-sn-glycero-3-phosphoethanolamine (n-C12:0)  (periplasm)
   Genes: UTI89_C4384

226. Phospholipase A1 (phosphatidylethanolamine, n-C14:0) (periplasm)
   H2O + phosphatidylethanolamine (ditetradecanoyl, n-C14:0) -> 2-Acyl-sn-glycero-3-phosphoethanolamine (n-C14:0) + H+ + tetradecanoate (n-C14:0)  (periplasm)
   Genes: UTI89_C4384

227. Phospholipase A1 (phosphatidylethanolamine, n-C14:1) (periplasm)
   H2O + phosphatidylethanolamine (ditetradec-7-enoyl, n-C14:1) -> tetradecenoate (n-C14:1) + H+ + 2-Acyl-sn-glycero-3-phosphoethanolamine (n-C14:1)  (periplasm)
   Genes: UTI89_C4384

228. Phospholipase A1 (phosphatidylethanolamine, n-C16:0) (periplasm), EC 3.1.1.32
   H2O + phosphatidylethanolamine (dihexadecanoyl, n-C16:0) -> Hexadecanoate (n-C16:0) + 2-Acyl-sn-glycero-3-phosphoethanolamine (n-C16:0) + H+  (periplasm)
   Genes: UTI89_C4384

229. Phospholipase A1 (phosphatidylethanolamine, n-C16:1) (periplasm)
   H2O + phosphatidylethanolamine (dihexadec-9enoyl, n-C16:1) -> 2-Acyl-sn-glycero-3-phosphoethanolamine (n-C16:1) + Hexadecenoate (n-C16:1) + H+  (periplasm)
   Genes: UTI89_C4384

230. Phospholipase A1 (phosphatidylethanolamine, n-C18:0) (periplasm), EC 3.1.1.32
   H2O + phosphatidylethanolamine (dioctadecanoyl, n-C18:0) -> 2-Acyl-sn-glycero-3-phosphoethanolamine (n-C18:0) + H+ + octadecanoate (n-C18:0)  (periplasm)
   Genes: UTI89_C4384

231. Phospholipase A1 (phosphatidylethanolamine, n-C18:1) (periplasm)
   H2O + phosphatidylethanolamine (dioctadec-11-enoyl, n-C18:1) -> H+ + octadecenoate (n-C18:1) + 2-Acyl-sn-glycero-3-phosphoethanolamine (n-C18:1)  (periplasm)
   Genes: UTI89_C4384

232. Phospholipase A2 (phosphatidylethanolamine, n-C12:0) (periplasm)
   H2O + phosphatidylethanolamine (didodecanoyl, n-C12:0) -> Dodecanoate (n-C12:0) + H+ + 1-Acyl-sn-glycero-3-phosphoethanolamine (n-C12:0)  (periplasm)
   Genes: UTI89_C4384

233. Lysophospholipase L1 (2-acylglycerophosphoethanolamine, n-C12:0) (periplasm)
   H2O + 1-Acyl-sn-glycero-3-phosphoethanolamine (n-C12:0) -> sn-Glycero-3-phosphoethanolamine + Dodecanoate (n-C12:0) + H+  (periplasm)
   Genes: UTI89_C0529

234. Glycerophosphodiester phosphodiesterase (Glycerophosphoethanolamine), EC 3.1.4.2, 3.1.4.46
   sn-Glycero-3-phosphoethanolamine + H2O -> Glycerol 3-phosphate + Ethanolamine + H+  (periplasm)
   Genes: UTI89_C2519

235. Phospholipase A2 (phosphatidylethanolamine, n-C14:0) (periplasm)
   H2O + phosphatidylethanolamine (ditetradecanoyl, n-C14:0) -> 1-Acyl-sn-glycero-3-phosphoethanolamine (n-C14:0) + H+ + tetradecanoate (n-C14:0)  (periplasm)
   Genes: UTI89_C4384

236. Lysophospholipase L1 (2-acylglycerophosphoethanolamine, n-C14:0) (periplasm)
   H2O + 1-Acyl-sn-glycero-3-phosphoethanolamine (n-C14:0) -> sn-Glycero-3-phosphoethanolamine + H+ + tetradecanoate (n-C14:0)  (periplasm)
   Genes: UTI89_C0529

237. Phospholipase A2 (phosphatidylethanolamine, n-C14:1) (periplasm)
   H2O + phosphatidylethanolamine (ditetradec-7-enoyl, n-C14:1) -> tetradecenoate (n-C14:1) + H+ + 1-Acyl-sn-glycero-3-phosphoethanolamine (n-C14:1)  (periplasm)
   Genes: UTI89_C4384

238. Lysophospholipase L1 (2-acylglycerophosphoethanolamine, n-C14:1) (periplasm)
   H2O + 1-Acyl-sn-glycero-3-phosphoethanolamine (n-C14:1) -> sn-Glycero-3-phosphoethanolamine + tetradecenoate (n-C14:1) + H+  (periplasm)
   Genes: UTI89_C0529

239. Phospholipase A2 (phosphatidylethanolamine, n-C16:0) (periplasm)
   H2O + phosphatidylethanolamine (dihexadecanoyl, n-C16:0) -> Hexadecanoate (n-C16:0) + H+ + 1-Acyl-sn-glycero-3-phosphoethanolamine (n-C16:0)  (periplasm)
   Genes: UTI89_C4384

240. Lysophospholipase L1 (2-acylglycerophosphoethanolamine, n-C16:0) (periplasm)
   H2O + 1-Acyl-sn-glycero-3-phosphoethanolamine (n-C16:0) -> sn-Glycero-3-phosphoethanolamine + Hexadecanoate (n-C16:0) + H+  (periplasm)
   Genes: UTI89_C0529

241. Phospholipase A2 (phosphatidylethanolamine, n-C16:1) (periplasm)
   H2O + phosphatidylethanolamine (dihexadec-9enoyl, n-C16:1) -> Hexadecenoate (n-C16:1) + H+ + 1-Acyl-sn-glycero-3-phosphoethanolamine (n-C16:1)  (periplasm)
   Genes: UTI89_C4384

242. Lysophospholipase L1 (2-acylglycerophosphoethanolamine, n-C16:1) (periplasm)
   H2O + 1-Acyl-sn-glycero-3-phosphoethanolamine (n-C16:1) -> sn-Glycero-3-phosphoethanolamine + Hexadecenoate (n-C16:1) + H+  (periplasm)
   Genes: UTI89_C0529

243. Phospholipase A2 (phosphatidylethanolamine, n-C18:0) (periplasm)
   H2O + phosphatidylethanolamine (dioctadecanoyl, n-C18:0) -> H+ + 1-Acyl-sn-glycero-3-phosphoethanolamine (n-C18:0) + octadecanoate (n-C18:0)  (periplasm)
   Genes: UTI89_C4384

244. Lysophospholipase L1 (2-acylglycerophosphoethanolamine, n-C18:0) (periplasm)
   H2O + 1-Acyl-sn-glycero-3-phosphoethanolamine (n-C18:0) -> sn-Glycero-3-phosphoethanolamine + H+ + octadecanoate (n-C18:0)  (periplasm)
   Genes: UTI89_C0529

245. Phospholipase A2 (phosphatidylethanolamine, n-C18:1) (periplasm)
   H2O + phosphatidylethanolamine (dioctadec-11-enoyl, n-C18:1) -> 1-Acyl-sn-glycero-3-phosphoethanolamine (n-C18:1) + H+ + octadecenoate (n-C18:1)  (periplasm)
   Genes: UTI89_C4384

246. Lysophospholipase L1 (2-acylglycerophosphoethanolamine, n-C18:1) (periplasm)
   H2O + 1-Acyl-sn-glycero-3-phosphoethanolamine (n-C18:1) -> sn-Glycero-3-phosphoethanolamine + H+ + octadecenoate (n-C18:1)  (periplasm)
   Genes: UTI89_C0529